Arginine and proline metabolism in an organism or community that the file does not name
Subsystem of iM1515_updated (IdunBurgos/SteadierCom-Case-Studies), a genome-scale metabolic model of an organism or community that the file does not name. It holds 39 reactions and 41 genes.
The model file names no subsystems; reactions are grouped by the subsystem or pathway that their identifiers have in BiGG, VMH, KEGG or MetaCyc, so a group may be only a fragment of its pathway.

1. Adenosylmethionine decarboxylase (ADMDC), EC 4.1.1.50
   S-Adenosyl-L-methionine + H+ -> S-Adenosylmethioninamine + CO2  (cytosol)
   Genes: speD
   Rhea 15982, 15983; KEGG R00178; MetaNetX MNXR95455

2. Spermidine synthase (SPMS), EC 2.5.1.16
   S-Adenosylmethioninamine + Putrescine -> 5-Methylthioadenosine + H+ + Spermidine  (cytosol)
   Genes: speE
   Rhea 12724, 12721; KEGG R01920; MetaNetX MNXR95860

3. Methylthioadenosine nucleosidase (MTAN), EC 3.2.2.9, 3.2.2.16
   5-Methylthioadenosine + H2O -> 5-Methylthio-D-ribose + Adenine  (cytosol)
   Genes: mtn
   Rhea 13620, 13619; KEGG R01401; MetaNetX MNXR101744

4. Glutathionylspermidine synthetase (GSPMDS), EC 6.3.1.8, 6.3.1.9
   ATP + Reduced glutathione + Spermidine -> ADP + Glutathionylspermidine + H+ + Phosphate  (cytosol)
   Genes: gss
   Rhea 21272, 21273; KEGG R01917; MetaNetX MNXR100438

5. Glutathionylspermidine amidase (GSPMDA), EC 3.5.1.-, 3.5.1.78
   Glutathionylspermidine + H2O -> Reduced glutathione + Spermidine  (cytosol)
   Genes: gss
   Rhea 17175, 17173; KEGG R01918; MetaNetX MNXR100437

6. Spermidine acetyltransferase (SPMDAT1), EC 2.3.1.57
   Acetyl-CoA + Spermidine -> N1-Acetylspermidine + CoA + H+  (cytosol)
   Genes: speG
   Rhea 28153, 28151; MetaNetX MNXR104491

7. Spermidine acetyltransferase (N8) (SPMDAT2), EC 2.6.1.29, 2.3.1.57
   Acetyl-CoA + Spermidine -> CoA + H+ + N8-Acetylspermidine  (cytosol)
   Genes: speG
   Rhea 28272, 28273; MetaNetX MNXR104492

8. Aminopropylcadaverine synthase (APCS), EC 2.5.1.16
   1,5-Diaminopentane + S-Adenosylmethioninamine -> 5-Methylthioadenosine + H+ + N-3-aminopropyl-1,5-diaminopentane  (cytosol)
   Genes: speE
   Rhea 33387, 33389; KEGG R08359; MetaNetX MNXR95867

9. Acetylornithine deacetylase (ACODA), EC 3.5.1.16, 3.5.1.14
   N2-Acetyl-L-ornithine + H2O -> Acetate + Ornithine  (cytosol)
   Genes: argE
   Rhea 15941, 15942; KEGG R00669; MetaNetX MNXR95377

10. Ornithine carbamoyltransferase (OCBT), EC 2.1.3.3
   Carbamoyl phosphate + Ornithine <-> L-Citrulline + H+ + Phosphate  (cytosol)
   Genes: argI or argF
   Rhea 19514, 19516; KEGG R01398; MetaNetX MNXR102137

11. Argininosuccinate synthase (ARGSS), EC 6.3.4.5
   L-Aspartate + ATP + L-Citrulline -> AMP + N(omega)-(L-Arginino)succinate + H+ + Diphosphate  (cytosol)
   Genes: argG
   Rhea 10933, 10935; KEGG R01954; MetaNetX MNXR138060

12. Argininosuccinate lyase (ARGSL), EC 4.3.2.1
   N(omega)-(L-Arginino)succinate <-> L-Arginine + Fumarate  (cytosol)
   Genes: argH
   Rhea 24021, 24020; KEGG R01086; MetaNetX MNXR138059

13. Arginine decarboxylase (ARGDC), EC 4.1.1.19
   L-Arginine + H+ -> Agmatine + CO2  (cytosol)
   Genes: adiA
   Rhea 17641, 17642; KEGG R00566; MetaNetX MNXR95940

14. Agmatinase (AGMT), EC 3.5.3.11
   Agmatine + H2O -> Putrescine + Urea  (cytosol)
   Genes: speB
   Rhea 13929, 13931; KEGG R01157; MetaNetX MNXR95554

15. Putrescine Transaminase (PTRCTA), EC 2.6.1.29, 2.6.1.82
   2-Oxoglutarate + Putrescine -> 4-Aminobutanal + L-Glutamate  (cytosol)
   Genes: patA
   Rhea 23817, 23819; KEGG R01155; MetaNetX MNXR103337

16. Aminobutyraldehyde dehydrogenase (ABUTD), EC 1.2.1.19, 1.2.1.3, 1.2.1.-
   4-Aminobutanal + H2O + NAD+ -> 4-Aminobutanoate + 2 H+ + NADH  (cytosol)
   Genes: patD
   Rhea 19108, 19105; KEGG R02549; MetaNetX MNXR95191

17. 4-aminobutyrate transaminase (ABTA), EC 2.6.1.19
   4-Aminobutanoate + 2-Oxoglutarate -> L-Glutamate + Succinic semialdehyde  (cytosol)
   Genes: gabT or puuE
   Rhea 23353, 23352; KEGG R01648; MetaNetX MNXR95186

18. Acetylornithine transaminase (ACOTA), EC 2.6.1.11
   N2-Acetyl-L-ornithine + 2-Oxoglutarate <-> N-Acetyl-L-glutamate 5-semialdehyde + L-Glutamate  (cytosol)
   Genes: astC or argD or gabT or puuE
   Rhea 18051, 18050; KEGG R02283; MetaNetX MNXR95388

19. N-acetyl-g-glutamyl-phosphate reductase (AGPR), EC 1.2.1.38
   N-Acetyl-L-glutamate 5-semialdehyde + NADP+ + Phosphate <-> N-Acetyl-L-glutamyl 5-phosphate + H+ + NADPH  (cytosol)
   Genes: argC
   Rhea 21590, 21591; KEGG R03443; MetaNetX MNXR95530

20. Glutamate 5-kinase (GLU5K), EC 2.7.2.11
   ATP + L-Glutamate -> ADP + L-Glutamate 5-phosphate  (cytosol)
   Genes: proB
   Rhea 14878, 14880; KEGG R00239; MetaNetX MNXR100277

21. Glutamate-5-semialdehyde dehydrogenase (G5SD), EC 1.2.1.41
   L-Glutamate 5-phosphate + H+ + NADPH -> L-Glutamate 5-semialdehyde + NADP+ + Phosphate  (cytosol)
   Genes: proA
   Rhea 19541, 19543; KEGG R03313; MetaNetX MNXR99896

22. L-glutamate 5-semialdehyde dehydratase (spontaneous) (G5SADs)
   L-Glutamate 5-semialdehyde -> 1-Pyrroline-5-carboxylate + H2O + H+  (cytosol)
   Genes: none (spontaneous)
   Rhea 28237, 28234; KEGG R03314; MetaNetX MNXR99897

23. 1-pyrroline-5-carboxylate dehydrogenase (P5CD), EC 1.5.1.12, 1.2.1.88
   1-Pyrroline-5-carboxylate + 2 H2O + NAD+ -> L-Glutamate + H+ + NADH  (cytosol)
   Genes: putA
   Rhea 16417, 16418; KEGG R00707; MetaNetX MNXR102301

24. N-acetylglutamate synthase (ACGS), EC 2.3.1.1
   Acetyl-CoA + L-Glutamate -> N-Acetyl-L-glutamate + CoA + H+  (cytosol)
   Genes: argA
   Rhea 24295, 24292; KEGG R00259; MetaNetX MNXR95259

25. Acetylglutamate kinase (ACGK), EC 2.7.2.8
   N-Acetyl-L-glutamate + ATP -> N-Acetyl-L-glutamyl 5-phosphate + ADP  (cytosol)
   Genes: argB
   Rhea 14632, 14631; KEGG R02649; MetaNetX MNXR95256

26. Pyrroline-5-carboxylate reductase (P5CR), EC 1.5.1.2
   1-Pyrroline-5-carboxylate + 2 H+ + NADPH -> NADP+ + L-Proline  (cytosol)
   Genes: proC
   Rhea 14111, 14112; KEGG R01251; MetaNetX MNXR102302

27. Proline dehydrogenase (q8) (PROD3)
   L-Proline + Ubiquinone-8 -> 1-Pyrroline-5-carboxylate + H+ + Ubiquinol-8  (cytosol)
   Genes: putA

28. Succinate-semialdehyde dehydrogenase (NAD) (SSALx), EC 1.2.1.16, 1.2.1.24
   H2O + NAD+ + Succinic semialdehyde -> 2 H+ + NADH + Succinate  (cytosol)
   Genes: sad
   Rhea 13218, 13219; KEGG R00713; MetaNetX MNXR104540

29. Succinate-semialdehyde dehydrogenase (NADP) (SSALy), EC 1.2.1.79, 1.2.1.16
   H2O + NADP+ + Succinic semialdehyde -> 2 H+ + NADPH + Succinate  (cytosol)
   Genes: sad or gabD
   Rhea 13216, 13215; KEGG R00714; MetaNetX MNXR104541

30. Gamma-hydroxybutyrate dehydrogenase (NADH) (GHBDHx), EC 1.1.1.61
   H+ + NADH + Succinic semialdehyde <-> Gamma-hydroxybutyrate + NAD+  (cytosol)
   Genes: yihU
   Rhea 23948, 23950; KEGG R01644; MetaNetX MNXR100140

31. Arginine succinyltransferase (AST), EC 2.3.1.109
   L-Arginine + Succinyl-CoA -> CoA + H+ + N2-Succinyl-L-arginine  (cytosol)
   Genes: astA
   Rhea 15185, 15187; KEGG R00832; MetaNetX MNXR96115

32. Succinylarginine dihydrolase (SADH), EC 3.5.3.23
   2 H2O + 2 H+ + N2-Succinyl-L-arginine -> CO2 + 2 Ammonium + N2-Succinyl-L-ornithine  (cytosol)
   Genes: astB
   Rhea 19534, 19535; KEGG R04189; MetaNetX MNXR104239

33. Succinylornithine transaminase (SOTA), EC 2.6.1.81
   2-Oxoglutarate + N2-Succinyl-L-ornithine -> L-Glutamate + N2-Succinyl-L-glutamate 5-semialdehyde  (cytosol)
   Genes: astC
   Rhea 16954, 16953; KEGG R04217; MetaNetX MNXR104477

34. Succinylglutamic semialdehyde dehydrogenase (SGSAD), EC 1.2.1.71
   H2O + NAD+ + N2-Succinyl-L-glutamate 5-semialdehyde -> 2 H+ + NADH + N2-Succinyl-L-glutamate  (cytosol)
   Genes: astD
   Rhea 10813, 10812; KEGG R05049; MetaNetX MNXR104368

35. Succinylglutamate desuccinylase (SGDS), EC 3.5.1.96
   H2O + N2-Succinyl-L-glutamate -> L-Glutamate + Succinate  (cytosol)
   Genes: astE
   Rhea 15170, 15172; KEGG R00411; MetaNetX MNXR104362

36. Ornithine Decarboxylase (ORNDC), EC 4.1.1.17
   H+ + Ornithine -> CO2 + Putrescine  (cytosol)
   Genes: speC or speF
   Rhea 22964, 22967; KEGG R00670; MetaNetX MNXR102209

37. Carbamoyl-phosphate synthase (glutamine-hydrolysing) (CBPS), EC 6.3.5.5
   2 ATP + L-Glutamine + H2O + Bicarbonate -> 2 ADP + Carbamoyl phosphate + L-Glutamate + 2 H+ + Phosphate  (cytosol)
   Genes: carA and carB
   Rhea 18635, 18633; KEGG R00575; MetaNetX MNXR96485

38. Arginine decarboxylase (ARGDCpp), EC 4.1.1.19
   L-Arginine + H+ -> Agmatine + CO2  (periplasm)
   Genes: speA
   Rhea 17641, 17642; KEGG R00566; MetaNetX MNXR95940

39. Aminopeptidase (pro-gly) (AMPTASEPG)
   H2O + L-Prolinylglycine -> Glycine + L-Proline  (cytosol)
   Genes: pepB or pepN or pepA or pepD
   Rhea 28802, 28799; MetaNetX MNXR95829

Genes: proA, patA, gabT, puuE, sad, speD, speB, adiA, argG, argC, speE, argE, astA, astE, gss, putA, speG, proC, argI, argF, astC, astD, argD, argH, carA, carB, proB, gabD, speA, argB, astB, patD, mtn, argA, speC, speF, pepB, pepN, pepA, pepD, yihU